Biosynthesis of secondary metabolites - Candidatus Falkowbacteria bacterium NC_groundwater_1683_Pr3_B-0.1um_40_26
KEGG pathway fbn01110
Organism: Candidatus Falkowbacteria bacterium NC_groundwater_1683_Pr3_B-0.1um_40_26 (Prokaryotes > Bacteria > Bacteria incertae sedis > Bacteria candidate phyla)
The steps and any description are KEGG's general ones. This genome's genes are matched to them by orthology.
Only part of this genome's gene assignments is listed here.
Class: Pathway map

dTDP-L-Rha biosynthesis, Glc-1P => dTDP-L-Rha (module M00793, complete in this genome)
(1) D-Glucose 1-phosphate <=> dTDP-glucose. Reaction R02328.
(2) dTDP-glucose <=> dTDP-4-oxo-6-deoxy-D-glucose. dTDP-glucose <=> dTDP-4-oxo-6-deoxy-D-glucose + H2O (R06513, EC 4.2.1.46). Catalysed by dTDP-glucose 4,6-dehydratase: rfbB (HY931_00290).
(3) dTDP-4-oxo-6-deoxy-D-glucose <=> dTDP-4-dehydro-beta-L-rhamnose. Reaction R06514.
(4) dTDP-4-dehydro-beta-L-rhamnose <=> dTDP-L-rhamnose. dTDP-L-rhamnose + NADP+ <=> dTDP-4-dehydro-beta-L-rhamnose + NADPH + H+ (R02777, EC 1.1.1.133). Catalysed by dTDP-4-dehydrorhamnose reductase: rfbD (HY931_01705).

Further reactions
- FMN <=> FAD. ATP + FMN <=> Diphosphate + FAD (R00161, EC 2.7.7.2). Catalysed by FAD synthetase: HY931_02650.
- Malonyl-CoA <=> Dodecanoyl-[acyl-carrier protein]. Malonyl-CoA + Acetyl-CoA <=> Dodecanoyl-[acyl-carrier protein] (R11671). Catalysed by 3-oxoacyl-[acyl-carrier protein] reductase: HY931_02165.
- Pyruvate <=> Phosphoenolpyruvate. ATP + Pyruvate + H2O <=> AMP + Phosphoenolpyruvate + Orthophosphate (R00199, EC 2.7.9.2). Catalysed by pyruvate, water dikinase: ppsA (HY931_03635).
- Pyruvate <=> Phosphoenolpyruvate. ATP + Pyruvate <=> ADP + Phosphoenolpyruvate (R00200, EC 2.7.1.40). Catalysed by pyruvate kinase: pyk (HY931_01655).
- Pyruvate <=> Acetyl-CoA. 2 Reduced ferredoxin + Acetyl-CoA + CO2 + 2 H+ <=> 2 Oxidized ferredoxin + Pyruvate + CoA (R01196, EC 1.2.7.1). Catalysed by pyruvate ferredoxin oxidoreductase alpha subunit: porA (HY931_02730).
- Dimethylallyl diphosphate <=> tRNA containing 6-isopentenyladenosine. Dimethylallyl diphosphate + tRNA adenine <=> Diphosphate + tRNA containing 6-isopentenyladenosine (R01122, EC 2.5.1.75). Catalysed by tRNA dimethylallyltransferase: miaA (HY931_04620).
- 3-Phospho-D-glycerate <=> 3-Phospho-D-glyceroyl phosphate. ATP + 3-Phospho-D-glycerate <=> ADP + 3-Phospho-D-glyceroyl phosphate (R01512, EC 2.7.2.3). Catalysed by phosphoglycerate kinase: HY931_02035.
- 2-Phospho-D-glycerate <=> Phosphoenolpyruvate. 2-Phospho-D-glycerate <=> Phosphoenolpyruvate + H2O (R00658, EC 4.2.1.11). Catalysed by enolase 1/2/3: eno (HY931_01650), eno (HY931_02030).
- 2-Phospho-D-glycerate <=> 3-Phospho-D-glycerate (R01518, EC 5.4.2.11). Catalysed by 2,3-bisphosphoglycerate-dependent phosphoglycerate mutase: gpmA (HY931_02865).
- sn-Glycerol 3-phosphate <=> Glycerone phosphate. sn-Glycerol 3-phosphate + NAD+ <=> Glycerone phosphate + NADH + H+ (R00842, EC 1.1.1.94). Catalysed by glycerol-3-phosphate dehydrogenase (NAD(P)+): HY931_01275.
- sn-Glycerol 3-phosphate <=> Glycerone phosphate. sn-Glycerol 3-phosphate + NADP+ <=> Glycerone phosphate + NADPH + H+ (R00844, EC 1.1.1.94). Catalysed by glycerol-3-phosphate dehydrogenase (NAD(P)+): HY931_01275.
- D-Glyceraldehyde 3-phosphate <=> 3-Phospho-D-glyceroyl phosphate. D-Glyceraldehyde 3-phosphate + Orthophosphate + NAD+ <=> 3-Phospho-D-glyceroyl phosphate + NADH + H+ (R01061, EC 1.2.1.12). Catalysed by glyceraldehyde 3-phosphate dehydrogenase (phosphorylating): gap (HY931_01570).
- Starch <=> D-Glucose 1-phosphate. Starch + Orthophosphate <=> Amylose + D-Glucose 1-phosphate (R02111, EC 2.4.1.1). Catalysed by glycogen phosphorylase: glgP (HY931_03365).
- IMP <=> 1-(5'-Phosphoribosyl)-5-formamido-4-imidazolecarboxamide. IMP + H2O <=> 1-(5'-Phosphoribosyl)-5-formamido-4-imidazolecarboxamide (R01127, EC 3.5.4.10). Catalysed by phosphoribosylaminoimidazolecarboxamide formyltransferase / IMP cyclohydrolase: HY931_03920.
- IMP <=> Xanthosine 5'-phosphate. IMP + NAD+ + H2O <=> Xanthosine 5'-phosphate + NADH + H+ (R01130, EC 1.1.1.205). Catalysed by IMP dehydrogenase: guaB (HY931_01540).
- Xanthosine <=> Xanthine. Xanthosine + Orthophosphate <=> Xanthine + alpha-D-Ribose 1-phosphate (R02297, EC 2.4.2.1). Catalysed by purine-nucleoside phosphorylase: HY931_00880.
- 5'-Phosphoribosyl-N-formylglycinamide <=> 2-(Formamido)-N1-(5'-phosphoribosyl)acetamidine. ATP + 5'-Phosphoribosyl-N-formylglycinamide + L-Glutamine + H2O <=> ADP + Orthophosphate + 2-(Formamido)-N1-(5'-phosphoribosyl)acetamidine + L-Glutamate (R04463, EC 6.3.5.3). Catalysed by phosphoribosylformylglycinamidine synthase: purL (HY931_00465).
- 1-(5-Phospho-D-ribosyl)-5-amino-4-imidazolecarboxylate <=> 1-(5'-Phosphoribosyl)-5-amino-4-(N-succinocarboxamide)-imidazole. ATP + 1-(5-Phospho-D-ribosyl)-5-amino-4-imidazolecarboxylate + L-Aspartate <=> ADP + Orthophosphate + 1-(5'-Phosphoribosyl)-5-amino-4-(N-succinocarboxamide)-imidazole (R04591, EC 6.3.2.6). Catalysed by phosphoribosylaminoimidazole-succinocarboxamide synthase: HY931_01870.
- 1-(5'-Phosphoribosyl)-5-amino-4-imidazolecarboxamide <=> 1-(5'-Phosphoribosyl)-5-formamido-4-imidazolecarboxamide. 10-Formyltetrahydrofolate + 1-(5'-Phosphoribosyl)-5-amino-4-imidazolecarboxamide <=> Tetrahydrofolate + 1-(5'-Phosphoribosyl)-5-formamido-4-imidazolecarboxamide (R04560, EC 2.1.2.3). Catalysed by phosphoribosylaminoimidazolecarboxamide formyltransferase / IMP cyclohydrolase: HY931_03920.

Modules complete in this genome
- dTDP-L-Rha biosynthesis, Glc-1P => dTDP-L-Rha (M00793)
